AGORA2 Yersinia enterocolitica subsp palearctica 105 5Rr: Butanoate metabolism
Organism: Yersinia enterocolitica subsp palearctica 105 5Rr
7 reactions and 8 genes.

1. (S)-3-Hydroxybutanoyl-coa[c] 3-epimerase, EC 5.1.2.3
   (S)-3-hydroxybutanoyl-CoA(4-) <-> (R)-3-hydroxybutanoyl-CoA(4-)  (cytosol)
   Genes: (YE105_RS14890 or YE105_RS01425) or (YE105_RS01425 or YE105_RS14890)

2. acetolactate decarboxylase, EC 4.1.1.5
   (S)-2-Acetolactate + H+ -> (R)-Acetoin + CO2  (cytosol)
   Genes: YE105_RS19530 or WP_020283518.1

3. acyl-CoA dehydrogenase (hexanoyl-CoA), EC 1.3.8.1
   H+ + trans-Hex-2-enoyl-CoA + NADH <-> Hexanoyl-CoA (n-C6:0CoA) + NAD+  (cytosol)
   Genes: YE105_RS05500

4. Glutaconyl-1-CoA carboxy-lyase
   Glutaconoyl-CoA <-> crotonoyl-CoA(4-) + CO2  (cytosol)
   Genes: WP_013650235.1

5. acyl-CoA dehydrogenase (butanoyl-CoA), EC 1.3.8.1
   crotonoyl-CoA(4-) + H+ + NADH <-> Butanoyl-CoA + NAD+  (cytosol)
   Genes: YE105_RS05500

6. acyl-CoA dehydrogenase (butanoyl-CoA)
   Butanoyl-CoA + FAD -> crotonoyl-CoA(4-) + FADH2  (cytosol)
   Genes: WP_023160157.1

7. succinate-semialdehyde dehydrogenase (NAD), reversible, EC 1.2.1.16, 1.2.1.24
   H2O + NAD+ + Succinic semialdehyde <-> 2 H+ + NADH + Succinate  (cytosol)
   Genes: WP_005157433.1